A KEGG organism pathway
Organism: Bacillus subtilis subsp. subtilis BAB-1 (Prokaryotes > Bacteria > Bacilli > Bacillus)
The steps and any description are KEGG's general ones. This genome's genes are matched to them by orthology.

Reaction sequence 1
Step 1: Phosphoenolpyruvate + D-Erythrose 4-phosphate => 2-Dehydro-3-deoxy-D-arabino-heptonate 7-phosphate. Phosphoenolpyruvate + D-Erythrose 4-phosphate + H2O <=> 2-Dehydro-3-deoxy-D-arabino-heptonate 7-phosphate + Orthophosphate (R01826, EC 2.5.1.54). Catalysed by 3-deoxy-7-phosphoheptulonate synthase / chorismate mutase: I653_14245.
Step 2: 2-Dehydro-3-deoxy-D-arabino-heptonate 7-phosphate => 3-Dehydroquinate. 2-Dehydro-3-deoxy-D-arabino-heptonate 7-phosphate <=> 3-Dehydroquinate + Orthophosphate (R03083, EC 4.2.3.4). Catalysed by 3-dehydroquinate synthase: aroB (I653_10830).
Step 3: 3-Dehydroquinate <=> 3-Dehydroshikimate. 3-Dehydroquinate <=> 3-Dehydroshikimate + H2O (R03084, EC 4.2.1.10). Catalysed by 3-dehydroquinate dehydratase I: aroD (I653_11035); 3-dehydroquinate dehydratase II: I653_11755.
Step 4: 3-Dehydroshikimate <=> Shikimate. Shikimate + NADP+ <=> 3-Dehydroshikimate + NADPH + H+ (R02413, EC 1.1.1.25). Catalysed by shikimate dehydrogenase: aroE (I653_12355).
Step 5: Shikimate => Shikimate 3-phosphate. ATP + Shikimate <=> ADP + Shikimate 3-phosphate (R02412, EC 2.7.1.71). Catalysed by shikimate kinase: aroK (I653_01560).
Step 6: Shikimate 3-phosphate <=> 5-O-(1-Carboxyvinyl)-3-phosphoshikimate. Phosphoenolpyruvate + Shikimate 3-phosphate <=> Orthophosphate + 5-O-(1-Carboxyvinyl)-3-phosphoshikimate (R03460, EC 2.5.1.19). Catalysed by 3-phosphoshikimate 1-carboxyvinyltransferase: I653_10780.
Step 7: 5-O-(1-Carboxyvinyl)-3-phosphoshikimate => Chorismate. 5-O-(1-Carboxyvinyl)-3-phosphoshikimate <=> Chorismate + Orthophosphate (R01714, EC 4.2.3.5). Catalysed by chorismate synthase: I653_10835.

Reaction sequence 2
Step 1: Chorismate => Anthranilate. Chorismate + Ammonia <=> Anthranilate + Pyruvate + H2O (R00985, EC 4.1.3.27). Catalysed by anthranilate synthase component I: I653_10820. Alternatively: Chorismate + L-Glutamine <=> Anthranilate + Pyruvate + L-Glutamate (R00986, EC 4.1.3.27). Catalysed by anthranilate synthase component I: I653_10820.
Step 2: Anthranilate <=> N-(5-Phospho-D-ribosyl)anthranilate. N-(5-Phospho-D-ribosyl)anthranilate + Diphosphate <=> Anthranilate + 5-Phospho-alpha-D-ribose 1-diphosphate (R01073, EC 2.4.2.18). Catalysed by anthranilate phosphoribosyltransferase: trpD (I653_10815).
Step 3: N-(5-Phospho-D-ribosyl)anthranilate <=> 1-(2-Carboxyphenylamino)-1-deoxy-D-ribulose 5-phosphate (R03509, EC 5.3.1.24). Catalysed by phosphoribosylanthranilate isomerase: I653_10805.
Step 4: 1-(2-Carboxyphenylamino)-1-deoxy-D-ribulose 5-phosphate <=> Indoleglycerol phosphate. 1-(2-Carboxyphenylamino)-1-deoxy-D-ribulose 5-phosphate <=> Indoleglycerol phosphate + CO2 + H2O (R03508, EC 4.1.1.48). Catalysed by indole-3-glycerol phosphate synthase: trpC (I653_10810).
Step 5: Indoleglycerol phosphate <=> L-Tryptophan. L-Serine + Indoleglycerol phosphate <=> L-Tryptophan + D-Glyceraldehyde 3-phosphate + H2O (R02722, EC 4.2.1.20). Catalysed by tryptophan synthase alpha chain: trpA (I653_10795); tryptophan synthase beta chain: I653_10800.

Reaction sequence 3
Step 1: Chorismate <=> Prephenate (R01715, EC 5.4.99.5). Catalysed by chorismate mutase: I653_10825; chorismate mutase: I653_13295; 3-deoxy-7-phosphoheptulonate synthase / chorismate mutase: I653_14245.
Step 2: Prephenate => Phenylpyruvate. Prephenate <=> Phenylpyruvate + H2O + CO2 (R01373, EC 4.2.1.51). Catalysed by prephenate dehydratase: I653_13290.
Step 3: Phenylpyruvate <=> L-Phenylalanine. L-Phenylalanine + 2-Oxoglutarate <=> Phenylpyruvate + L-Glutamate (R00694, EC 2.6.1.1, 2.6.1.9). Catalysed by aspartate aminotransferase: I653_10665; histidinol-phosphate aminotransferase: I653_10790; aspartate aminotransferase: I653_04825.

Reaction sequence 4
Step 1: Chorismate <=> Prephenate. Reaction R01715 (I653_10825, I653_13295, I653_14245), as in step 1 of reaction sequence 3.
Step 2: Prephenate <=> 3-(4-Hydroxyphenyl)pyruvate. Prephenate + NAD+ <=> 3-(4-Hydroxyphenyl)pyruvate + CO2 + NADH + H+ (R01728, EC 1.3.1.12). Catalysed by prephenate dehydrogenase: I653_10785.
Step 3: 3-(4-Hydroxyphenyl)pyruvate <=> L-Tyrosine. L-Tyrosine + 2-Oxoglutarate <=> 3-(4-Hydroxyphenyl)pyruvate + L-Glutamate (R00734, EC 2.6.1.1, 2.6.1.9). Catalysed by aspartate aminotransferase: I653_10665; histidinol-phosphate aminotransferase: I653_10790; aspartate aminotransferase: I653_04825.

Further reactions
- L-Arogenate => L-Phenylalanine. L-Arogenate <=> L-Phenylalanine + H2O + CO2 (R00691, EC 4.2.1.51). Catalysed by prephenate dehydratase: I653_13290.
- Indoleglycerol phosphate <=> Indole. Indoleglycerol phosphate <=> Indole + D-Glyceraldehyde 3-phosphate (R02340, EC 4.2.1.20). Catalysed by tryptophan synthase alpha chain: trpA; tryptophan synthase beta chain: I653_10800.
- Indole => L-Tryptophan. L-Serine + Indole <=> L-Tryptophan + H2O (R00674, EC 4.2.1.20). Catalysed by tryptophan synthase alpha chain: trpA; tryptophan synthase beta chain: I653_10800.

Name of this pathway: Phenylalanine, tyrosine and tryptophan biosynthesis - Bacillus subtilis subsp. subtilis BAB-1
KEGG pathway bsy00400
Class: Metabolism > Amino acid metabolism

Modules complete in this genome
- Shikimate pathway, phosphoenolpyruvate + erythrose-4P => chorismate (M00022)
